De Novo Triacylglycerol Biosynthesis TG(i-22:0/10:0/a-25:0) (PW150433)

Organism: Mus musculus
Category: Metabolic
Propagated by homology from PW042500

Summary
A triglyceride (TG, triacylglycerol, TAG, or triacylglyceride) is an ester derived from glycerol and three fatty acids. Triglycerides are the main constituents of body fat in humans and other animals, as well as vegetable fat. They are also present in the blood to enable the bidirectional transference of adipose fat and blood glucose from the liver, and are a major component of human skin oils. (Wikipedia) De novo biosynthesis of triglycerides is also known as the phosphatidic acid pathway, and it is mainly associated with the liver and adipose tissue. All membrane-localized enzymes are coloured dark green in the image. First, dihydroxyacetone phosphate (or glycerone phosphate) from glycolysis is used by the cytosolic enzyme glycerol-3-phosphate dehydrogenase [NAD(+)] to synthesize sn-glycerol 3-phosphate. Second, the mitochondrial outer membrane enzyme glycerol-3-phosphate acyltransferase esterifies an acyl-group to the sn-1 position of sn-glycerol 3-phosphate to form 1-acyl-sn-glycerol 3-phosphate (lysophosphatidic acid or LPA). The next three steps are localized to the endoplasmic reticulum membrane. The enzyme 1-acyl-sn-glycerol-3-phosphate acyltransferase converts LPA into phosphatidic acid (1,2-diacyl-sn-glycerol 3-phosphate) by esterifying an acyl-group to the sn-2 position of the glycerol backbone. Next, magnesium-dependent phosphatidate phosphatase catalyzes the conversion of phosphatidic acid into diacylglycerol. Last, the enzyme diacylglycerol O-acyltransferase synthesizes triacylglycerol from diacylglycerol and a fatty acyl-CoA.

Reactions among these elements
1. Dihydroxyacetone phosphate + NADH => Glycerol 3-phosphate + NAD; catalyst: Glycerol-3-phosphate dehydrogenase [NAD(+)], cytoplasmic (Gpd1)
2. Isodocosanoyl-CoA + Glycerol 3-phosphate => Coenzyme A + LysoPA(i-22:0/0:0); catalyst: Glycerol-3-phosphate acyltransferase (Gpam)
3. LysoPA(i-22:0/0:0) + Decanoyl-CoA => Coenzyme A + PA(i-22:0/10:0); catalyst: 1-Acyl-sn-glycerol-3-phosphate acyltransferase
4. PA(i-22:0/10:0) + Water => DG(i-22:0/10:0/0:0) + Phosphate; catalyst: Phosphatidate phosphatase
5. DG(i-22:0/10:0/0:0) + Anteisopentacosanoyl-CoA => TG(i-22:0/10:0/a-25:0) + Coenzyme A; catalyst: Diacylglycerol O-acyltransferase

Proteins
Glycerol-3-phosphate dehydrogenase [NAD(+)], cytoplasmic (Gpd1, P13707)

Metabolites
Anteisopentacosanoyl-CoA; Coenzyme A; Decanoyl-CoA; DG(i-22:0/10:0/0:0); Dihydroxyacetone phosphate; Glycerol 3-phosphate; Hydrogen Ion; Isodocosanoyl-CoA; LysoPA(i-22:0/0:0); NAD; NADH; PA(i-22:0/10:0); Phosphate; TG(i-22:0/10:0/a-25:0); Water